Pathway: Other glycan degradation - Escherichia coli B C3029
KEGG pathway ecob00511
Organism: Escherichia coli B C3029 (Prokaryotes > Bacteria > Enterobacteria > Escherichia)
Projected from a reference pathway through KEGG orthologs, so not all of it need apply to this organism.
Class: Metabolism > Glycan biosynthesis and metabolism

[Genes]
ebgA (C3029_19385): beta-galactosidase subunit alpha [K12111; EC 3.2.1.23]
ebgC (C3029_19390): beta-D-galactosidase [K12112]
